L-cysteine biosynthesis I in an organism or community that the file does not name
Subsystem of Core_model_1_0_0_alpha (Subasree514/Flux_Simulations), a genome-scale metabolic model of an organism or community that the file does not name. It holds 4 reactions.

1. SERINE-O-ACETTRAN-RXN:Serine O-acetyltransferase (SERINE_O_ACETTRAN_RXN_c), EC 2.3.1.30
   L-Serine + ACETYL-COA => O-Acetyl-L-serine + CO-A  (cytoplasm)

2. ACSERLY-RXN:Cysteine synthase (ACSERLY_RXN_c), EC 2.5.1.47
   O-Acetyl-L-serine + H2S => Acetate + L-Cysteine + H+  (cytoplasm)

3. SERINE-O-ACETTRAN-RXN:Serine O-acetyltransferase (SERINE_O_ACETTRAN_RXN_p), EC 2.3.1.30
   ACETYL-COA + L-Serine => CO-A + O-Acetyl-L-serine  (plastid)

4. ACSERLY-RXN:Cysteine synthase (ACSERLY_RXN_p), EC 2.5.1.47
   O-Acetyl-L-serine + H2S => L-Cysteine + Acetate + H+  (plastid)